One subsystem of AGORA2 Pseudomonas putida H8234, a genome-scale metabolic model of Pseudomonas putida H8234, version 2.01: 9 reactions and 19 genes.
Reactions are grouped by the subsystem they have in other AGORA2 strains.

- Menaquinol 8 + Phosphoadenosine phosphosulfate -> 2 H+ + Menaquinone 8 + adenosine 3,5-bismonophosphate(4-) + Sulfite in the cytoplasm. Adenosine phosphosulfate reductase (Menaquinol) (EC 1.8.4.8), encoded by 1331671.3.1822_12.peg.
- AMP + FAD + 2 H+ + Sulfite <-> 5-adenylyl sulfate(2-) + FADH2 in the cytoplasm. AMP,sulfite:(FAD) oxidoreductase (EC 1.8.99.2), encoded by L483_RS00730 and L483_RS00735. MetaNetX MNXR85785.
- 5 H+ + 3 NADPH + Sulfite -> 3 H2O + Hydrogen sulfide + 3 NADP+ in the cytoplasm. sulfite reductase (NADPH2) (EC 1.8.1.2), encoded by 1331671.3.1869_14.peg.
- hydrogen cyanide + thiosulfate(2-) <-> H+ + Sulfite + thiocyanate in the cytoplasm. Thiosulfate Sulfurtransferase (EC 2.8.1.1), encoded by L483_RS02005. MetaNetX MNXR68599.
- ATP + GTP + H2O + sulfate -> 5-adenylyl sulfate(2-) + GDP + phosphate + Diphosphate in the cytoplasm. Sulfate adenyltransferase (EC 2.7.7.4), encoded by L483_RS26620 and L483_RS26625. MetaNetX MNXR69878.
- 2-Oxoglutarate + O2 + Taurine -> Aminoacetaldehyde + CO2 + H+ + Sulfite + Succinate in the cytoplasm. Taurine dioxygenase (EC 1.14.11.17), encoded by L483_RS00885 or L483_RS00525 or L483_RS00780. MetaNetX MNXR69939.
- Reduced FMN + O2 + Taurine -> Aminoacetaldehyde + FMN + H2O + H+ + Sulfite in the cytoplasm. FMN-dependent monooxygenase taurine, encoded by L483_RS13415 or L483_RS10040 or L483_RS00925 or L483_RS10025 or L483_RS10000 or L483_RS09970. MetaNetX MNXR82821.
- H2O + Phosphoadenosine phosphosulfate + Reduced thioredoxin -> AMP + 2 H+ + phosphate + Sulfite + Oxidized thioredoxin in the cytoplasm. AMP,sulfite:thioredoxin-disulfide oxidoreductase(adenosine-5-phosphosulfate-forming) (EC 1.8.4.10), encoded by L483_RS09280 and L483_RS09280. MetaNetX MNXR81713.
- H+ + NADPH + Oxidized thioredoxin <-> NADP+ + Reduced thioredoxin in the cytoplasm. Thioredoxin reductase (EC 1.8.1.9), encoded by L483_RS24470 or L483_RS03920. MetaNetX MNXR84310.

Subsystem: Sulfur metabolism